One subsystem of 1778.15 (emmamglass/ProbioticsAndWomensHealth), a genome-scale metabolic model of Mycobacterium gordonae: 6 reactions and 1 gene.
The model file names no subsystems; reactions are grouped by the subsystem or pathway that their identifiers have in BiGG, VMH, KEGG or MetaCyc, so a group may be only a fragment of its pathway.
Identifiers like mkn:MKAN_23620 are KEGG genes, often of other species, which seem to stand in for this genome's matching genes.

- 2-(2'-Methylthio)ethylmalate <=> 3-(2'-Methylthio)ethylmalate in the cytosol. 2-(2'-methylthio)ethylmalate hydroxymutase (EC 5.4.4.-), encoded by mkn:MKAN_23620.
- 2-(7'-Methylthio)heptylmalate <=> 3-(7'-Methylthio)heptylmalate in the cytosol. 2-(3'-methylthio)heptylmalate hydroxymutase (EC 5.4.4.-), encoded by mkn:MKAN_23620.
- 2-(4'-Methylthio)butylmalate <=> 3-(4'-Methylthio)butylmalate in the cytosol. 2-(3'-methylthio)butylmalate hydroxymutase (EC 5.4.4.-), encoded by mkn:MKAN_23620.
- 2-(5'-Methylthio)pentylmalate <=> 3-(5'-Methylthio)pentylmalate in the cytosol. 2-(3'-methylthio)pentylmalate hydroxymutase (EC 5.4.4.-), encoded by mkn:MKAN_23620.
- 2-(6'-Methylthio)hexylmalate <=> 3-(6'-Methylthio)hexylmalate in the cytosol. 2-(3'-methylthio)hexylmalate hydroxymutase (EC 5.4.4.-), encoded by mkn:MKAN_23620.
- 2-(3'-Methylthio)propylmalate <=> 3-(3'-Methylthio)propylmalate in the cytosol. 2-(3'-methylthio)propylmalate hydroxymutase (EC 5.4.4.-), encoded by mkn:MKAN_23620.

Subsystem: Glucosinolate biosynthesis